One subsystem of 39498.0 (lanl/friendlyNets), a genome-scale metabolic model of [Eubacterium] yurii: 58 reactions and 29 genes.
The model file names no subsystems; reactions are grouped by the subsystem or pathway that their identifiers have in BiGG, VMH, KEGG or MetaCyc, so a group may be only a fragment of its pathway.

- ATP + CMP + H+ <-> ADP + CDP in the cytosol. ATP:CMP phosphotransferase (EC 2.7.4.14, 2.7.4.25), encoded by SKC58914.1.
- CDP + trdrd -> H2O + dCDP + trdox in the cytosol. 2'-Deoxycytidine diphosphate:oxidized-thioredoxin 2'-oxidoreductase (EC 1.17.4.1), encoded by SKC63541.1 or SKC63531.1.
- dCMP + ATP + H+ <-> dCDP + ADP in the cytosol. ATP:dCMP phosphotransferase (EC 2.7.4.14, 2.7.4.25), encoded by SKC58914.1.
- dCTP + Cytidine <-> CMP + H+ + dCDP in the cytosol. dCTP:cytidine 5'-phosphotransferase (EC 2.7.1.48), encoded by SKC37381.1 or SKC42027.1.
- Uridine + dCTP <-> H+ + UMP + dCDP in the cytosol. dCTP:uridine 5'-phosphotransferase (EC 2.7.1.48), encoded by SKC37381.1 or SKC42027.1.
- dATP + Uridine <-> dADP + H+ + UMP in the cytosol. dATP:uridine 5'-phosphotransferase (EC 2.7.1.48), encoded by SKC37381.1 or SKC42027.1.
- H2O + UMP -> Phosphate + Uridine in the cytosol. Uridine 5'-monophosphate phosphohydrolase (EC 3.1.3.5), encoded by SKC54850.1 or SKC36254.1.
- Uridine + TTP -> H+ + UMP + dTDP in the cytosol. dTTP:uridine 5'-phosphotransferase (EC 2.7.1.48), encoded by SKC37381.1 or SKC42027.1.
- dGTP + Uridine <-> H+ + UMP + dGDP in the cytosol. dGTP:uridine 5'-phosphotransferase (EC 2.7.1.48), encoded by SKC37381.1 or SKC42027.1.
- ATP + H+ + UMP <-> ADP + UDP in the cytosol. ATP:UMP phosphotransferase (EC 2.7.4.14, 2.7.4.22, 2.7.4.4), encoded by SKC45843.1.
- Uridine + dUTP <-> H+ + UMP + dUDP in the cytosol. dUTP:uridine 5'-phosphotransferase (EC 2.7.1.48), encoded by SKC37381.1 or SKC42027.1.
- ITP + Uridine <-> H+ + IDP + UMP in the cytosol. ITP:uridine 5'-phosphotransferase (EC 2.7.1.48), encoded by SKC37381.1.
- ITP + Cytidine <-> IDP + CMP + H+ in the cytosol. ITP:cytidine 5'-phosphotransferase (EC 2.7.1.48), encoded by SKC37381.1.
- dUTP + Cytidine <-> dUDP + CMP + H+ in the cytosol. dUTP:cytidine 5'-phosphotransferase (EC 2.7.1.48), encoded by SKC37381.1 or SKC42027.1.
- ATP + H+ + dUMP <-> ADP + dUDP in the cytosol. ATP:dUMP phosphotransferase (EC 2.7.4.4, 2.7.4.9), encoded by SKC39896.1.
- dGTP + Cytidine <-> CMP + H+ + dGDP in the cytosol. dGTP:cytidine 5'-phosphotransferase (EC 2.7.1.48), encoded by SKC37381.1 or SKC42027.1.
- ATP + H+ + dTMP <-> ADP + dTDP in the cytosol. ATP:dTMP phosphotransferase (EC 2.7.4.12, 2.7.4.13, 2.7.4.9), encoded by SKC39896.1.
- UTP + Uridine -> UDP + H+ + UMP in the cytosol. UTP:uridine 5'-phosphotransferase (EC 2.7.1.48), encoded by SKC37381.1 or SKC42027.1.
- Phosphate + Uridine <-> Uracil + Ribose 1-phosphate in the cytosol. Uridine:phosphate alpha-D-ribosyltransferase (EC 2.4.2.2, 2.4.2.3), encoded by SKC55499.1.
- Uracil + ribose-5-phosphate -> Pseudouridine 5'-phosphate + H2O in the cytosol. uracil hydro-lyase (adding D-ribose 5-phosphate;pseudouridine-5'-phosphate-forming) (EC 3.2.-.-, 4.2.1.70), encoded by SKC52474.1.
- Uracil + PRPP -> PPi + H+ + UMP in the cytosol. UMP:diphosphate phospho-alpha-D-ribosyltransferase (EC 2.4.2.9), encoded by SKC35367.1.
- Phosphate + Deoxyuridine <-> Uracil + deoxyribose-1-phosphate in the cytosol. deoxyuridine:orthophosphate 2-deoxy-D-ribosyltransferase (EC 2.4.2.1, 2.4.2.23, 2.4.2.3), encoded by SKC42342.1 or SKC55499.1.
- Thymidine + Phosphate <-> Thymine + deoxyribose-1-phosphate in the cytosol. thymidine:phosphate deoxy-alpha-D-ribosyltransferase (EC 2.4.2.2, 2.4.2.4), encoded by SKC55499.1.
- Phosphate + Cytidine <-> Cytosine + Ribose 1-phosphate in the cytosol. Cytidine:orthophosphate alpha-D-ribosyltransferase (EC 2.4.2.2), encoded by SKC55499.1.
- GTP + Uridine -> GDP + H+ + UMP in the cytosol. GTP:uridine 5'-phosphotransferase (EC 2.7.1.48), encoded by SKC37381.1.
- ATP + Uridine -> ADP + H+ + UMP in the cytosol. ATP:uridine 5'-phosphotransferase (EC 2.7.1.48), encoded by SKC37381.1.
- dATP + Cytidine <-> CMP + H+ + dADP in the cytosol. dATP:cytidine 5'-phosphotransferase (EC 2.7.1.48), encoded by SKC37381.1 or SKC42027.1.
- NADPH + H+ + trdox <-> NADP + trdrd in the cytosol. NADPH:oxidized-thioredoxin oxidoreductase (EC 1.6.4.5, 1.8.1.9), encoded by SKC60872.1.
- trdrd + CTP -> trdox + H2O + dCTP in the cytosol. 2'-Deoxyuridine 5'-triphosphate:oxydized-thioredoxin 2'-oxidoreductase (EC 1.17.4.2), encoded by SKC42063.1.
- UTP + trdrd -> H2O + dUTP + trdox in the cytosol. 2'-Deoxyuridine 5'-triphosphate:oxydized-thioredoxin 2'-oxidoreductase (EC 1.17.4.2), encoded by SKC42063.1.
- H2O + dUTP -> PPi + 2 H+ + dUMP in the cytosol. dUTP nucleotidohydrolase (EC 3.6.1.19, 3.6.1.23), encoded by SKC40614.1.
- H2O + dUMP -> Phosphate + Deoxyuridine in the cytosol. 2'-Deoxyuridine 5'-monophosphate phosphohydrolase (EC 3.1.3.5), encoded by SKC36254.1 or SKC54850.1.
- Deoxyuridine + ATP -> dUMP + ADP + H+ in the cytosol. ATP:deoxyuridine 5'-phosphotransferase (EC 2.7.1.21), encoded by SKC40662.1.
- UDP + trdrd -> H2O + dUDP + trdox in the cytosol. 2'-Deoxyuridine 5'-diphosphate:oxidized-thioredoxin 2'-oxidoreductase (EC 1.17.4.1), encoded by SKC63541.1 or SKC63531.1.
- ATP + CDP -> ADP + CTP in the cytosol. ATP:CDP phosphotransferase (EC 2.7.4.6), no gene assigned.
- H2O + CTP -> PPi + CMP + 2 H+ in the cytosol. CTP diphosphohydrolase (diphosphate-forming) (EC 3.6.1.-, 3.6.1.65, 3.6.1.8), encoded by SKC35250.1.
- H2O + dCMP -> Deoxycytidine + Phosphate in the cytosol. 2'-Deoxycytidine 5'-monophosphate phosphohydrolase (EC 3.1.3.-, 3.1.3.5), encoded by SKC54850.1 or SKC36254.1.
- H2O + H+ + Deoxycytidine -> NH3 + Deoxyuridine in the cytosol. Deoxycytidine aminohydrolase (EC 3.5.4.14, 3.5.4.5), encoded by SKC55492.1.
- S-Dihydroorotate + H2O <-> N-Carbamoyl-L-aspartate + H+ in the cytosol. (S)-Dihydroorotate amidohydrolase (EC 3.5.2.3), encoded by SKC34780.1.
- H2O + CMP -> Phosphate + Cytidine in the cytosol. Cytidine-5'-monophosphate phosphohydrolase (EC 3.1.3.5, 3.1.3.91), encoded by SKC54850.1 or SKC36254.1.
- GTP + Cytidine -> GDP + CMP + H+ in the cytosol. GTP:cytidine 5'-phosphotransferase (EC 2.7.1.-, 2.7.1.48), encoded by SKC37381.1.
- TTP + Cytidine -> CMP + H+ + dTDP in the cytosol. dTTP:cytidine 5'-phosphotransferase (EC 2.7.1.48), encoded by SKC37381.1 or SKC42027.1.
- ATP + Cytidine -> ADP + CMP + H+ in the cytosol. ATP:cytidine 5'-phosphotransferase (EC 2.7.1.-, 2.7.1.213, 2.7.1.48), encoded by SKC37381.1.
- UTP + Cytidine -> UDP + CMP + H+ in the cytosol. UTP:cytidine 5'-phosphotransferase (EC 2.7.1.48), encoded by SKC37381.1.
- H2O + H+ + Cytidine -> NH3 + Uridine in the cytosol. Cytidine aminohydrolase (EC 3.5.4.5), encoded by SKC55492.1.
- UppppU + H2O -> UTP + H+ + UMP in the cytosol. P1,P4-bis(5'-uridyl)-tetraphosphate uridylohydrolase (EC 3.6.1.17), encoded by SKC36171.1.
- H2O + UTP -> PPi + 2 H+ + UMP in the cytosol. Uridine triphosphate pyrophosphohydrolase (EC 3.6.1.19, 3.6.1.8), encoded by SKC35250.1.
- ATP + NH3 + UTP -> ADP + Phosphate + CTP + 2 H+ in the cytosol. UTP:ammonia ligase(ADP-forming) (EC 6.3.4.2), no gene assigned.
- H2O + 2 ATP + L-Glutamine + H2CO3 -> 2 ADP + Phosphate + L-Glutamate + 2 H+ + Carbamoylphosphate in the cytosol. hydrogen-carbonate:L-glutamine amido-ligase (ADP-forming, carbamate-phosphorylating) (EC 6.3.5.5), encoded by SKC54519.1.
- Carbamoylphosphate + L-Aspartate -> Phosphate + H+ + N-Carbamoyl-L-aspartate in the cytosol. Carbamoyl-phosphate:L-aspartate carbamoyltransferase (EC 2.1.3.2), encoded by SKC34810.1 or SKC34817.1.
- NAD + S-Dihydroorotate <-> NADH + H+ + Orotate in the cytosol. (S)-dihydroorotate:NAD+ oxidoreductase (EC 1.3.1.14, 1.3.3.2), encoded by SKC34784.1 or SKC34791.1.
- Orotate + PRPP -> PPi + H+ + Orotidylic acid in the cytosol. Orotidine-5'-phosphate:diphosphate phospho-alpha-D-ribosyl-transferase (EC 2.4.2.10), encoded by SKC34804.1.
- Orotidylic acid + H+ -> UMP + CO2 in the cytosol. orotidine-5'-phosphate carboxy-lyase (UMP-forming) (EC 4.1.1.23), encoded by SKC34798.1.
- Hydrouracil + H2O -> 3-Ureidopropanoate + H+ in the cytosol. 5,6-Dihydrouracil amidohydrolase (EC 3.5.2.2), encoded by SKC44360.1.
- Dihydrothymine + H2O -> 3-Ureidoisobutyrate + H+ in the cytosol. 5,6-Dihydrothymine amidohydrolase (EC 3.5.2.2), encoded by SKC44360.1.
- ATP + UDP -> ADP + UTP in the cytosol. ATP:UDP phosphotransferase (EC 2.7.4.6), no gene assigned.
- dTMP + H2O -> Phosphate + Thymidine in the cytosol. Thymidylate 5'-phosphohydrolase (EC 3.1.3.35, 3.1.3.5), encoded by SKC36254.1 or SKC54850.1.
- ATP + Thymidine -> ADP + H+ + dTMP in the cytosol. ATP:thymidine 5'-phosphotransferase (EC 2.7.1.21), encoded by SKC40662.1.

Genes: SKC58914.1, SKC37381.1, SKC42027.1, SKC54850.1, SKC36254.1, SKC42063.1, SKC34798.1, SKC34804.1, SKC34780.1, SKC35250.1, SKC55499.1, SKC40662.1, SKC52474.1, SKC35367.1, SKC34810.1, SKC34817.1, SKC36171.1, SKC54519.1, SKC34784.1, SKC34791.1, SKC39896.1, SKC55492.1, SKC44360.1, SKC63541.1, SKC63531.1, SKC45843.1, SKC42342.1, SKC40614.1, SKC60872.1

Subsystem: Pyrimidine metabolism